One subsystem of L_lactis_310 (DriesClose/Validation-PaRMMoSaHN), a genome-scale metabolic model of an organism or community that the file does not name: 15 reactions and 7 genes.

reaction | equation | compartment | EC | gene rule | PMID
cellobiose glucohydrolase | H2O + CELB -> 2 beta-D-Glucose | cytosol | 3.2.1.21 | MAHDIM_01490 or MAHDIM_02715 or MAHDIM_04840 or MAHDIM_07670 or MAHDIM_07930 or MAHDIM_08090 or MAHDIM_09415 | -
cellobiose glucohydrolase | H2O + CELB -> 2 D-Glucose | cytosol | 3.2.1.21 | MAHDIM_01490 or MAHDIM_02715 or MAHDIM_04840 or MAHDIM_07670 or MAHDIM_07930 or MAHDIM_08090 or MAHDIM_09415 | -
beta-glucosidase (methyl-alpha-D-glucoside) | H2O + alpha-Methyl-D-glucoside <-> D-Glucose + Methanol | cytosol | 3.2.1.21 | MAHDIM_01490 or MAHDIM_02715 or MAHDIM_04840 or MAHDIM_07670 or MAHDIM_07930 or MAHDIM_08090 or MAHDIM_09415 | -
beta-glucosidase | H2O + beta-Methylglucoside <-> D-Glucose + Methanol | cytosol | 3.2.1.21 | MAHDIM_01490 or MAHDIM_02715 or MAHDIM_04840 or MAHDIM_07670 or MAHDIM_07930 or MAHDIM_08090 or MAHDIM_09415 | -
beta-D-Glucosyl-2-coumarinate glucohydrolase | H2O + beta-D-Glucosyl-2-coumarinate -> D-Glucose + 2-Coumarinate | cytosol | 3.2.1.21 | MAHDIM_01490 or MAHDIM_02715 or MAHDIM_04840 or MAHDIM_07670 or MAHDIM_07930 or MAHDIM_08090 or MAHDIM_09415 | -
D-Glucoside glucohydrolase | H2O + D-Glucoside -> D-Glucose + ROH | cytosol | 3.2.1.21 | MAHDIM_01490 or MAHDIM_02715 or MAHDIM_04840 or MAHDIM_07670 or MAHDIM_07930 or MAHDIM_08090 or MAHDIM_09415 | -
Cyanoglycoside glucohydrolase | H2O + Cyanoglycoside -> D-Glucose + Cyanohydrin | cytosol | 3.2.1.21 | MAHDIM_01490 or MAHDIM_02715 or MAHDIM_04840 or MAHDIM_07670 or MAHDIM_07930 or MAHDIM_08090 or MAHDIM_09415 | -
cellobiose glucohydrolase | H2O + beta-Cellobiose -> 2 beta-D-Glucose | cytosol | 3.2.1.21 | MAHDIM_01490 or MAHDIM_02715 or MAHDIM_04840 or MAHDIM_07670 or MAHDIM_07930 or MAHDIM_08090 or MAHDIM_09415 | -
cellobiose glucohydrolase | H2O + alpha-Cellobiose -> 2 ALPHA-D-GLUCOSE | cytosol | 3.2.1.21 | MAHDIM_01490 or MAHDIM_02715 or MAHDIM_04840 or MAHDIM_07670 or MAHDIM_07930 or MAHDIM_08090 or MAHDIM_09415 | -
Cyanoglycoside glucohydrolase | H2O + Cyanoglycoside -> beta-D-Glucose + Cyanohydrin | cytosol | 3.2.1.21 | MAHDIM_01490 or MAHDIM_02715 or MAHDIM_04840 or MAHDIM_07670 or MAHDIM_07930 or MAHDIM_08090 or MAHDIM_09415 | -
Cyanoglycoside glucohydrolase | H2O + Cyanoglycoside -> Cyanohydrin + ALPHA-D-GLUCOSE | cytosol | 3.2.1.21 | MAHDIM_01490 or MAHDIM_02715 or MAHDIM_04840 or MAHDIM_07670 or MAHDIM_07930 or MAHDIM_08090 or MAHDIM_09415 | -
beta-D-Glucosyl-2-coumarinate glucohydrolase | H2O + beta-D-Glucosyl-2-coumarinate -> beta-D-Glucose + 2-Coumarinate | cytosol | 3.2.1.21 | MAHDIM_01490 or MAHDIM_02715 or MAHDIM_04840 or MAHDIM_07670 or MAHDIM_07930 or MAHDIM_08090 or MAHDIM_09415 | -
beta-D-Glucosyl-2-coumarinate glucohydrolase | H2O + beta-D-Glucosyl-2-coumarinate -> 2-Coumarinate + ALPHA-D-GLUCOSE | cytosol | 3.2.1.21 | MAHDIM_01490 or MAHDIM_02715 or MAHDIM_04840 or MAHDIM_07670 or MAHDIM_07930 or MAHDIM_08090 or MAHDIM_09415 | -
1,4-beta-D-Glucan glucohydrolase | H2O + Cellulose -> beta-D-Glucose | cytosol | 3.2.1.21 | MAHDIM_01490 or MAHDIM_02715 or MAHDIM_04840 or MAHDIM_07670 or MAHDIM_07930 or MAHDIM_08090 or MAHDIM_09415 | -
Extracellular cellulose degradation | 499 H2O + Cellulose-e0 -> 500 D-Glucose | extracellular space | 3.2.1.21 | MAHDIM_01490 or MAHDIM_02715 or MAHDIM_04840 or MAHDIM_07670 or MAHDIM_07930 or MAHDIM_08090 or MAHDIM_09415 | -

Subsystem: lotaustralin degradation